Valine, leucine, and isoleucine metabolism in an organism or community that the file does not name
Subsystem of CS_bin_1_pep (JianfengLiu1/Biohydrogen_GEMs_iMeta), a genome-scale metabolic model of an organism or community that the file does not name. It holds 15 reactions and 9 genes.
The model file names no subsystems; reactions are grouped by the subsystem or pathway that their identifiers have in BiGG, VMH, KEGG or MetaCyc, so a group may be only a fragment of its pathway.

1. 3-hydroxyisobutyryl-CoA hydrolase (3HBCOAHL), EC 3.1.2.4
   (S)-3-Hydroxyisobutyryl-CoA + H2O → 3-Hydroxy-2-methylpropanoate + CoA + H+  (cytosol)
   MetaNetX MNXR137943

2. Acyl CoA dehydrogenase  isobutyryl CoA (ACOADH2), EC 1.3.99.2
   2 Isobutyryl-CoA + O2 → 2 2-Methylprop-2-enoyl-CoA + 2 H2O  (cytosol)
   Genes: CS_bin_1_GM002244
   MetaNetX MNXR95362

3. 3-isopropylmalate dehydrogenase (IPMD), EC 1.1.1.85
   3-Carboxy-2-hydroxy-4-methylpentanoate + NAD+ → 3-Carboxy-4-methyl-2-oxopentanoate + H+ + NADH  (cytosol)
   Genes: CS_bin_1_GM001436
   Rhea 10892, 10893; KEGG R04426; MetaNetX MNXR100878

4. 2-Oxo-4-methyl-3-carboxypentanoate decarboxylation (OMCDC), EC 1.1.1.85
   3-Carboxy-4-methyl-2-oxopentanoate + H+ → 4-Methyl-2-oxopentanoate + CO2  (cytosol)
   Genes: CS_bin_1_GM001436 (can also be spontaneous)
   Rhea 25078, 25079; KEGG R01652; MetaNetX MNXR102180

5. Leucine transaminase (irreversible) (LEUTAi), EC 2.6.1.42, 2.6.1.6, 2.6.1.67
   4-Methyl-2-oxopentanoate + L-Glutamate → 2-Oxoglutarate + L-Leucine  (cytosol)
   Genes: CS_bin_1_GM002243
   Rhea 18321, 18322; KEGG R01090; MetaNetX MNXR96229

6. Isoleucine transaminase (ILETA), EC 2.6.1.42
   2-Oxoglutarate + L-Isoleucine ⇌ (S)-3-Methyl-2-oxopentanoate + L-Glutamate  (cytosol)
   Genes: CS_bin_1_GM002243
   Rhea 24801, 24802; KEGG R02199; MetaNetX MNXR96228

7. Valine transaminase (VALTA), EC 2.6.1.42, 2.6.1.6
   2-Oxoglutarate + L-Valine ⇌ 3-Methyl-2-oxobutanoate + L-Glutamate  (cytosol)
   Genes: CS_bin_1_GM001096 or CS_bin_1_GM002243
   Rhea 24813, 24814; KEGG R01214; MetaNetX MNXR96230

8. 2-isopropylmalate synthase (IPPS), EC 2.3.3.13
   3-Methyl-2-oxobutanoate + Acetyl-CoA + H2O → 3-Carboxy-3-hydroxy-4-methylpentanoate + CoA + H+  (cytosol)
   Rhea 21524, 21525; KEGG R01213; MetaNetX MNXR100879

9. 2-isopropylmalate hydratase (IPPMIb), EC 4.2.1.33
   2-Isopropylmaleate + H2O ⇌ 3-Carboxy-3-hydroxy-4-methylpentanoate  (cytosol)
   Genes: CS_bin_1_GM000352
   Rhea 16293, 16294; KEGG R03968; MetaNetX MNXR100826

10. Valine-pyruvate aminotransferase (VPAMTr), EC 2.6.1.66
   3-Methyl-2-oxobutanoate + L-Alanine ⇌ Pyruvate + L-Valine  (cytosol)
   Genes: CS_bin_1_GM002154
   Rhea 22912, 22913; KEGG R01215; MetaNetX MNXR105217

11. 3-isopropylmalate dehydratase (IPPMIa), EC 4.2.1.33
   3-Carboxy-2-hydroxy-4-methylpentanoate ⇌ 2-Isopropylmaleate + H2O  (cytosol)
   Genes: CS_bin_1_GM000352
   Rhea 10676, 10677; KEGG R04001; MetaNetX MNXR100827

12. Ketol-acid reductoisomerase (2,3-dihydroxy-3-methylbutanoate) (KARA1), EC 1.1.1.383, 1.1.1.86
   (R)-2,3-Dihydroxy-3-methylbutanoate + NADP+ ⇌ (S)-2-Acetolactate + H+ + NADPH  (cytosol)
   Genes: CS_bin_1_GM000918
   Rhea 22068, 22069; KEGG R04439; MetaNetX MNXR97523

13. Ketol-acid reductoisomerase (2-Acetolactate) (KARA2), EC 1.1.1.86
   (S)-2-Aceto-2-hydroxybutanoate + H+ + NADPH ⇌ (R)-2,3-Dihydroxy-3-methylpentanoate + NADP+  (cytosol)
   Genes: CS_bin_1_GM000918
   Rhea 13493, 13494; MetaNetX MNXR100902

14. MB2CFO
   FAD + 2-methylbutanoyl-CoA → Trans-2-Methylbut-2-enoyl-CoA + FADH2 + 4 H+  (cytosol)
   Genes: CS_bin_1_GM002245

15. Methylmalonate semialdehyde dehydrogenase (MMSAD1), EC 1.2.1.27
   2-Methyl-3-oxopropanoate + CoA + NAD+ → CO2 + NADH + Propanoyl-CoA  (cytosol)
   Genes: CS_bin_1_GM001072
   KEGG R00922; MetaNetX MNXR101662